alpha-Linolenic acid metabolism in Levilactobacillus zymae
Subsystem of Lactobacillus zymae strain ACA-DC 3411 (Tjmoutinho/Lactobacillus), a genome-scale metabolic model of Levilactobacillus zymae. It holds 3 reactions and 1 gene.
The model file names no subsystems; reactions are grouped by the subsystem or pathway that their identifiers have in BiGG, VMH, KEGG or MetaCyc, so a group may be only a fragment of its pathway.

1. rxn07680, EC 1.1.1.211, 1.1.1.35
   NAD + 3-Hydroxy-OPC8-CoA <=> NADH + H+ + 3-Oxo-OPC8-CoA  (cytosol)
   Genes: 267363_._3_._peg_._149

2. rxn07688, EC 1.1.1.211, 1.1.1.35
   NAD + 3-Hydroxy-OPC4-CoA <=> NADH + H+ + 3-Oxo-OPC4-CoA  (cytosol)
   Genes: 267363_._3_._peg_._149

3. rxn07684, EC 1.1.1.211, 1.1.1.35
   NAD + 3-Hydroxy-OPC6-CoA <=> NADH + H+ + 3-Oxo-OPC6-CoA  (cytosol)
   Genes: 267363_._3_._peg_._149